One subsystem of Bacteroides coprophilus DSM 18228 (cgj-tang/MAMBO_MCMC_run), a genome-scale metabolic model of Phocaeicola coprophilus DSM 18228 = JCM 13818: 79 reactions and 10 genes.
The model file names no subsystems; reactions are grouped by the subsystem or pathway that their identifiers have in BiGG, VMH, KEGG or MetaCyc, so a group may be only a fragment of its pathway.

reaction | equation | compartment | EC | gene rule | PMID
2-methylpropionyl-ACPmalonyl-[acyl-carrier-protein] C-acyltransferase (decarboxylating) | 2-methylpropionyl-ACP,isobutyryl-ACP + proton + Malonyl-[acyl-carrier protein] => 4-methyl-3-oxo-pentanoyl-ACP + acyl carrier protein + carbon dioxide | cytosol | 2.3.1.41 | 0000000.0.peg.1787 and 0000000.0.peg.2339 and 0000000.0.peg.2340 | -
4-methyl-3-oxo-pentanoyl-ACPNADP+ oxidoreductase | 4-methyl-3-oxo-pentanoyl-ACP + proton + Nicotinamide adenine dinucleotide phosphate - reduced <=> 4-methyl-3-hydroxy-pentanoyl-ACP + Nicotinamide adenine dinucleotide phosphate | cytosol | 1.1.1.100 | 0000000.0.peg.2312 | -
4-methyl-3-hydroxy-pentanoyl-ACP hydro-lyase | 4-methyl-3-hydroxy-pentanoyl-ACP => 4-methyl-trans-pent-2-enoyl-ACP + Water | cytosol | 4.2.1.59 | 0000000.0.peg.2692 | -
4-methyl-trans-pent-2-enoyl-ACPNAD+ oxidoreductase (A-specific) | 4-methyl-trans-pent-2-enoyl-ACP + proton + Nicotinamide adenine dinucleotide - reduced => 4-methyl-pentanoyl-ACP + Nicotinamide adenine dinucleotide | cytosol | 1.3.1.9 | 0000000.0.peg.2965 | -
4-methyl-pentanoyl-ACPmalonyl-[acyl-carrier-protein] C-acyltransferase (decarboxylating) | 4-methyl-pentanoyl-ACP + proton + Malonyl-[acyl-carrier protein] => 6-methyl-3-oxo-heptanoyl-ACP + acyl carrier protein + carbon dioxide | cytosol | 2.3.1.41 | 0000000.0.peg.1787 and 0000000.0.peg.2339 and 0000000.0.peg.2340 | -
6-methyl-3-oxo-heptanoyl-ACPNADP+ oxidoreductase | 6-methyl-3-oxo-heptanoyl-ACP + proton + Nicotinamide adenine dinucleotide phosphate - reduced <=> 6-methyl-3-hydroxy-heptanoyl-ACP + Nicotinamide adenine dinucleotide phosphate | cytosol | 1.1.1.100 | 0000000.0.peg.2312 | -
6-methyl-3-hydroxy-heptanoyl-ACP hydro-lyase | 6-methyl-3-hydroxy-heptanoyl-ACP => 6-methyl-trans-hept-2-enoyl-ACP + Water | cytosol | 4.2.1.59 | 0000000.0.peg.2692 | -
6-methyl-trans-hept-2-enoyl-ACPNAD+ oxidoreductase (A-specific) | 6-methyl-trans-hept-2-enoyl-ACP + proton + Nicotinamide adenine dinucleotide - reduced => 6-methyl-heptanoyl-ACP + Nicotinamide adenine dinucleotide | cytosol | 1.3.1.9 | 0000000.0.peg.2965 | -
6-methyl-heptanoyl-ACPmalonyl-[acyl-carrier-protein] C-acyltransferase (decarboxylating) | 6-methyl-heptanoyl-ACP + proton + Malonyl-[acyl-carrier protein] => 8-methyl-3-oxo-nonanoyl-ACP + acyl carrier protein + carbon dioxide | cytosol | 2.3.1.41 | 0000000.0.peg.1787 and 0000000.0.peg.2339 and 0000000.0.peg.2340 | -
8-methyl-3-oxo-nonanoyl-ACPNADP+ oxidoreductase | 8-methyl-3-oxo-nonanoyl-ACP + proton + Nicotinamide adenine dinucleotide phosphate - reduced <=> 8-methyl-3-hydroxy-nonanoyl-ACP + Nicotinamide adenine dinucleotide phosphate | cytosol | 1.1.1.100 | 0000000.0.peg.2312 | -
8-methyl-3-hydroxy-nonanoyl-ACP hydro-lyase | 8-methyl-3-hydroxy-nonanoyl-ACP => 8-methyl-trans-non-2-enoyl-ACP + Water | cytosol | 4.2.1.59 | 0000000.0.peg.2692 | -
8-methyl-trans-non-2-enoyl-ACPNAD+ oxidoreductase (A-specific) | 8-methyl-trans-non-2-enoyl-ACP + proton + Nicotinamide adenine dinucleotide - reduced => 8-methyl-nonanoyl-ACP + Nicotinamide adenine dinucleotide | cytosol | 1.3.1.9 | 0000000.0.peg.2965 | -
8-methyl-nonanoyl-ACPmalonyl-[acyl-carrier-protein] C-acyltransferase (decarboxylating) | 8-methyl-nonanoyl-ACP + proton + Malonyl-[acyl-carrier protein] => 10-methyl-3-oxo-undecanoyl-ACP + acyl carrier protein + carbon dioxide | cytosol | 2.3.1.41 | 0000000.0.peg.1787 and 0000000.0.peg.2339 and 0000000.0.peg.2340 | -
10-methyl-3-oxo-undecanoyl-ACPNADP+ oxidoreductase | 10-methyl-3-oxo-undecanoyl-ACP + proton + Nicotinamide adenine dinucleotide phosphate - reduced <=> 10-methyl-3-hydroxy-undecanoyl-ACP + Nicotinamide adenine dinucleotide phosphate | cytosol | 1.1.1.100 | 0000000.0.peg.2312 | -
10-methyl-3-hydroxy-undecanoyl-ACP hydro-lyase | 10-methyl-3-hydroxy-undecanoyl-ACP => 10-methyl-trans-undec-2-enoyl-ACP + Water | cytosol | 4.2.1.59 | 0000000.0.peg.2692 | -
10-methyl-trans-undec-2-enoyl-ACPNAD+ oxidoreductase (A-specific) | 10-methyl-trans-undec-2-enoyl-ACP + proton + Nicotinamide adenine dinucleotide - reduced => 10-methyl-undecanoyl-ACP + Nicotinamide adenine dinucleotide | cytosol | 1.3.1.9 | 0000000.0.peg.2965 | -
10-methyl-undecanoyl-ACPmalonyl-[acyl-carrier-protein] C-acyltransferase (decarboxylating) | 10-methyl-undecanoyl-ACP + proton + Malonyl-[acyl-carrier protein] => 12-methyl-3-oxo-tridecanoyl-ACP + acyl carrier protein + carbon dioxide | cytosol | 2.3.1.41 | 0000000.0.peg.1787 and 0000000.0.peg.2339 and 0000000.0.peg.2340 | -
12-methyl-3-oxo-tridecanoyl-ACPNADP+ oxidoreductase | 12-methyl-3-oxo-tridecanoyl-ACP + proton + Nicotinamide adenine dinucleotide phosphate - reduced <=> 12-methyl-3-hydroxy-tridecanoyl-ACP + Nicotinamide adenine dinucleotide phosphate | cytosol | 1.1.1.100 | 0000000.0.peg.2312 | -
12-methyl-3-hydroxy-tridecanoyl-ACP hydro-lyase | 12-methyl-3-hydroxy-tridecanoyl-ACP => 12-methyl-trans-tridec-2-enoyl-ACP + Water | cytosol | 4.2.1.59 | 0000000.0.peg.2692 | -
12-methyl-trans-tridec-2-enoyl-ACPNAD+ oxidoreductase (A-specific) | 12-methyl-trans-tridec-2-enoyl-ACP + proton + Nicotinamide adenine dinucleotide - reduced => 12-methyl-tridecanoyl-ACP + Nicotinamide adenine dinucleotide | cytosol | 1.3.1.9 | 0000000.0.peg.2965 | -
12-methyl-tridecanoyl-ACPmalonyl-[acyl-carrier-protein] C-acyltransferase (decarboxylating) | 12-methyl-tridecanoyl-ACP + proton + Malonyl-[acyl-carrier protein] => 14-methyl-3-oxo-pentadecanoyl-ACP + acyl carrier protein + carbon dioxide | cytosol | 2.3.1.41 | 0000000.0.peg.1787 and 0000000.0.peg.2339 and 0000000.0.peg.2340 | -
14-methyl-3-oxo-pentadecanoyl-ACPNADP+ oxidoreductase | 14-methyl-3-oxo-pentadecanoyl-ACP + proton + Nicotinamide adenine dinucleotide phosphate - reduced <=> 14-methyl-3-hydroxy-pentadecanoyl-ACP + Nicotinamide adenine dinucleotide phosphate | cytosol | 1.1.1.100 | 0000000.0.peg.2312 | -
14-methyl-3-hydroxy-pentadecanoyl-ACP hydro-lyase | 14-methyl-3-hydroxy-pentadecanoyl-ACP => 14-methyl-trans-pentadec-2-enoyl-ACP + Water | cytosol | 4.2.1.59 | 0000000.0.peg.2692 | -
14-methyl-trans-pentadec-2-enoyl-ACPNAD+ oxidoreductase (A-specific) | 14-methyl-trans-pentadec-2-enoyl-ACP + proton + Nicotinamide adenine dinucleotide - reduced => 14-methyl-pentadecanoyl-ACP + Nicotinamide adenine dinucleotide | cytosol | 1.3.1.9 | 0000000.0.peg.2965 | -
3-methylbutanoyl-ACPmalonyl-[acyl-carrier-protein] C-acyltransferase (decarboxylating) | 3-methylbutanoyl-ACP,isovaleryl-ACP + proton + Malonyl-[acyl-carrier protein] => 5-methyl-3-oxo-hexanoyl-ACP + acyl carrier protein + carbon dioxide | cytosol | 2.3.1.41 | 0000000.0.peg.1787 and 0000000.0.peg.2339 and 0000000.0.peg.2340 | -
5-methyl-3-oxo-hexanoyl-ACPNADP+ oxidoreductase | 5-methyl-3-oxo-hexanoyl-ACP + proton + Nicotinamide adenine dinucleotide phosphate - reduced <=> 5-methyl-3-hydroxy-hexanoyl-ACP + Nicotinamide adenine dinucleotide phosphate | cytosol | 1.1.1.100 | 0000000.0.peg.2312 | -
5-methyl-3-hydroxy-hexanoyl-ACP hydro-lyase | 5-methyl-3-hydroxy-hexanoyl-ACP => 5-methyl-trans-hex-2-enoyl-ACP + Water | cytosol | 4.2.1.59 | 0000000.0.peg.2692 | -
5-methyl-trans-hex-2-enoyl-ACPNAD+ oxidoreductase (A-specific) | 5-methyl-trans-hex-2-enoyl-ACP + proton + Nicotinamide adenine dinucleotide - reduced => 5-methyl-hexanoyl-ACP + Nicotinamide adenine dinucleotide | cytosol | 1.3.1.9 | 0000000.0.peg.2965 | -
5-methyl-hexanoyl-ACPmalonyl-[acyl-carrier-protein] C-acyltransferase (decarboxylating) | 5-methyl-hexanoyl-ACP + proton + Malonyl-[acyl-carrier protein] => 7-methyl-3-oxo-octanoyl-ACP + acyl carrier protein + carbon dioxide | cytosol | 2.3.1.41 | 0000000.0.peg.1787 and 0000000.0.peg.2339 and 0000000.0.peg.2340 | -
7-methyl-3-oxo-octanoyl-ACPNADP+ oxidoreductase | 7-methyl-3-oxo-octanoyl-ACP + proton + Nicotinamide adenine dinucleotide phosphate - reduced <=> 7-methyl-3-hydroxy-octanoyl-ACP + Nicotinamide adenine dinucleotide phosphate | cytosol | 1.1.1.100 | 0000000.0.peg.2312 | -
7-methyl-3-hydroxy-octanoyl-ACP hydro-lyase | 7-methyl-3-hydroxy-octanoyl-ACP => 7-methyl-trans-oct-2-enoyl-ACP + Water | cytosol | 4.2.1.59 | 0000000.0.peg.2692 | -
7-methyl-trans-oct-2-enoyl-ACPNAD+ oxidoreductase (A-specific) | 7-methyl-trans-oct-2-enoyl-ACP + proton + Nicotinamide adenine dinucleotide - reduced => 7-methyl-octanoyl-ACP + Nicotinamide adenine dinucleotide | cytosol | 1.3.1.9 | 0000000.0.peg.2965 | -
7-methyl-octanoyl-ACPmalonyl-[acyl-carrier-protein] C-acyltransferase (decarboxylating) | 7-methyl-octanoyl-ACP + proton + Malonyl-[acyl-carrier protein] => 9-methyl-3-oxo-decanoyl-ACP + acyl carrier protein + carbon dioxide | cytosol | 2.3.1.41 | 0000000.0.peg.1787 and 0000000.0.peg.2339 and 0000000.0.peg.2340 | -
9-methyl-3-oxo-decanoyl-ACPNADP+ oxidoreductase | 9-methyl-3-oxo-decanoyl-ACP + proton + Nicotinamide adenine dinucleotide phosphate - reduced <=> 9-methyl-3-hydroxy-decanoyl-ACP + Nicotinamide adenine dinucleotide phosphate | cytosol | 1.1.1.100 | 0000000.0.peg.2312 | -
9-methyl-3-hydroxy-decanoyl-ACP hydro-lyase | 9-methyl-3-hydroxy-decanoyl-ACP => 9-methyl-trans-dec-2-enoyl-ACP + Water | cytosol | 4.2.1.59 | 0000000.0.peg.2692 | -
9-methyl-trans-dec-2-enoyl-ACPNAD+ oxidoreductase (A-specific) | 9-methyl-trans-dec-2-enoyl-ACP + proton + Nicotinamide adenine dinucleotide - reduced => 9-methyl-decanoyl-ACP + Nicotinamide adenine dinucleotide | cytosol | 1.3.1.9 | 0000000.0.peg.2965 | -
9-methyl-decanoyl-ACPmalonyl-[acyl-carrier-protein] C-acyltransferase (decarboxylating) | 9-methyl-decanoyl-ACP + proton + Malonyl-[acyl-carrier protein] => 11-methyl-3-oxo-dodecanoyl-ACP + acyl carrier protein + carbon dioxide | cytosol | 2.3.1.41 | 0000000.0.peg.1787 and 0000000.0.peg.2339 and 0000000.0.peg.2340 | -
11-methyl-3-oxo-dodecanoyl-ACPNADP+ oxidoreductase | 11-methyl-3-oxo-dodecanoyl-ACP + proton + Nicotinamide adenine dinucleotide phosphate - reduced <=> 11-methyl-3-hydroxy-dodecanoyl-ACP + Nicotinamide adenine dinucleotide phosphate | cytosol | 1.1.1.100 | 0000000.0.peg.2312 | -
11-methyl-3-hydroxy-dodecanoyl-ACP hydro-lyase | 11-methyl-3-hydroxy-dodecanoyl-ACP => 11-methyl-trans-dodec-2-enoyl-ACP + Water | cytosol | 4.2.1.59 | 0000000.0.peg.2692 | -
11-methyl-trans-dodec-2-enoyl-ACPNAD+ oxidoreductase (A-specific) | 11-methyl-trans-dodec-2-enoyl-ACP + proton + Nicotinamide adenine dinucleotide - reduced => 11-methyl-dodecanoyl-ACP + Nicotinamide adenine dinucleotide | cytosol | 1.3.1.9 | 0000000.0.peg.2965 | -
11-methyl-dodecanoyl-ACPmalonyl-[acyl-carrier-protein] C-acyltransferase (decarboxylating) | 11-methyl-dodecanoyl-ACP + proton + Malonyl-[acyl-carrier protein] => 13-methyl-3-oxo-tetra-decanoyl-ACP + acyl carrier protein + carbon dioxide | cytosol | 2.3.1.41 | 0000000.0.peg.1787 and 0000000.0.peg.2339 and 0000000.0.peg.2340 | -
13-methyl-3-oxo-tetra-decanoyl-ACPNADP+ oxidoreductase | 13-methyl-3-oxo-tetra-decanoyl-ACP + proton + Nicotinamide adenine dinucleotide phosphate - reduced <=> 13-methyl-3-hydroxy-tetra-decanoyl-ACP + Nicotinamide adenine dinucleotide phosphate | cytosol | 1.1.1.100 | 0000000.0.peg.2312 | -
13-methyl-3-hydroxy-tetra-decanoyl-ACP hydro-lyase | 13-methyl-3-hydroxy-tetra-decanoyl-ACP => 13-methyl-trans-tetra-dec-2-enoyl-ACP + Water | cytosol | 4.2.1.59 | 0000000.0.peg.2692 | -
13-methyl-trans-tetra-dec-2-enoyl-ACPNAD+ oxidoreductase (A-specific) | 13-methyl-trans-tetra-dec-2-enoyl-ACP + proton + Nicotinamide adenine dinucleotide - reduced => 13-methyl-tetra-decanoyl-ACP + Nicotinamide adenine dinucleotide | cytosol | 1.3.1.9 | 0000000.0.peg.2965 | -
13-methyl-tetra-decanoyl-ACPmalonyl-[acyl-carrier-protein] C-acyltransferase (decarboxylating) | 13-methyl-tetra-decanoyl-ACP + proton + Malonyl-[acyl-carrier protein] => 15-methyl-3-oxo-hexa-decanoyl-ACP + acyl carrier protein + carbon dioxide | cytosol | 2.3.1.41 | 0000000.0.peg.1787 and 0000000.0.peg.2339 and 0000000.0.peg.2340 | -
15-methyl-3-oxo-hexa-decanoyl-ACPNADP+ oxidoreductase | 15-methyl-3-oxo-hexa-decanoyl-ACP + proton + Nicotinamide adenine dinucleotide phosphate - reduced <=> 15-methyl-3-hydroxy-hexa-decanoyl-ACP + Nicotinamide adenine dinucleotide phosphate | cytosol | 1.1.1.100 | 0000000.0.peg.2312 | -
15-methyl-3-hydroxy-hexa-decanoyl-ACP hydro-lyase | 15-methyl-3-hydroxy-hexa-decanoyl-ACP => 15-methyl-trans-hexa-dec-2-enoyl-ACP + Water | cytosol | 4.2.1.59 | 0000000.0.peg.2692 | -
15-methyl-trans-hexa-dec-2-enoyl-ACPNAD+ oxidoreductase (A-specific) | 15-methyl-trans-hexa-dec-2-enoyl-ACP + proton + Nicotinamide adenine dinucleotide - reduced => 15-methyl-hexa-decanoyl-ACP + Nicotinamide adenine dinucleotide | cytosol | 1.3.1.9 | 0000000.0.peg.2965 | -
4-methyl-3-oxo-hexanoyl-ACPmalonyl-[acyl-carrier-protein] C-acyltransferase (decarboxylating) | 2-methylbutanoyl-ACP,2-methylbutyryl-ACP + proton + Malonyl-[acyl-carrier protein] => 4-methyl-3-oxo-hexanoyl-ACP + acyl carrier protein + carbon dioxide | cytosol | 2.3.1.41 | 0000000.0.peg.1787 and 0000000.0.peg.2339 and 0000000.0.peg.2340 | -
4-methyl-3-oxo-hexanoyl-ACPNADP+ oxidoreductase | 4-methyl-3-oxo-hexanoyl-ACP + proton + Nicotinamide adenine dinucleotide phosphate - reduced <=> 4-methyl-3-hydroxy-hexanoyl-ACP + Nicotinamide adenine dinucleotide phosphate | cytosol | 1.1.1.100 | 0000000.0.peg.2312 | -
4-methyl-3-hydroxy-hexanoyl-ACP hydro-lyase | 4-methyl-3-hydroxy-hexanoyl-ACP => 4-methyl-trans-hex-2-enoyl-ACP + Water | cytosol | 4.2.1.59 | 0000000.0.peg.2692 | -
4-methyl-trans-hex-2-enoyl-ACPNAD+ oxidoreductase (A-specific) | 4-methyl-trans-hex-2-enoyl-ACP + proton + Nicotinamide adenine dinucleotide - reduced => 4-methyl-hexanoyl-ACP + Nicotinamide adenine dinucleotide | cytosol | 1.3.1.9 | 0000000.0.peg.2965 | -
4-methyl-hexanoyl-ACPmalonyl-[acyl-carrier-protein] C-acyltransferase (decarboxylating) | 4-methyl-hexanoyl-ACP + proton + Malonyl-[acyl-carrier protein] => 6-methyl-3-oxo-octanoyl-ACP + acyl carrier protein + carbon dioxide | cytosol | 2.3.1.41 | 0000000.0.peg.1787 and 0000000.0.peg.2339 and 0000000.0.peg.2340 | -
6-methyl-3-oxo-octanoyl-ACPNADP+ oxidoreductase | 6-methyl-3-oxo-octanoyl-ACP + proton + Nicotinamide adenine dinucleotide phosphate - reduced <=> 6-methyl-3-hydroxy-octanoyl-ACP + Nicotinamide adenine dinucleotide phosphate | cytosol | 1.1.1.100 | 0000000.0.peg.2312 | -
6-methyl-3-hydroxy-octanoyl-ACP hydro-lyase | 6-methyl-3-hydroxy-octanoyl-ACP => 6-methyl-trans-oct-2-enoyl-ACP + Water | cytosol | 4.2.1.59 | 0000000.0.peg.2692 | -
6-methyl-trans-oct-2-enoyl-ACPNAD+ oxidoreductase (A-specific) | 6-methyl-trans-oct-2-enoyl-ACP + proton + Nicotinamide adenine dinucleotide - reduced => 6-methyl-octanoyl-ACP + Nicotinamide adenine dinucleotide | cytosol | 1.3.1.9 | 0000000.0.peg.2965 | -
6-methyl-octanoyl-ACPmalonyl-[acyl-carrier-protein] C-acyltransferase (decarboxylating) | 6-methyl-octanoyl-ACP + proton + Malonyl-[acyl-carrier protein] => 8-methyl-3-oxo-decanoyl-ACP + acyl carrier protein + carbon dioxide | cytosol | 2.3.1.41 | 0000000.0.peg.1787 and 0000000.0.peg.2339 and 0000000.0.peg.2340 | -
8-methyl-3-oxo-decanoyl-ACPNADP+ oxidoreductase | 8-methyl-3-oxo-decanoyl-ACP + proton + Nicotinamide adenine dinucleotide phosphate - reduced <=> 8-methyl-3-hydroxy-decanoyl-ACP + Nicotinamide adenine dinucleotide phosphate | cytosol | 1.1.1.100 | 0000000.0.peg.2312 | -
8-methyl-3-hydroxy-decanoyl-ACP hydro-lyase | 8-methyl-3-hydroxy-decanoyl-ACP => 8-methyl-trans-dec-2-enoyl-ACP + Water | cytosol | 4.2.1.59 | 0000000.0.peg.2692 | -
8-methyl-trans-dec-2-enoyl-ACPNAD+ oxidoreductase (A-specific) | 8-methyl-trans-dec-2-enoyl-ACP + proton + Nicotinamide adenine dinucleotide - reduced => 8-methyl-decanoyl-ACP + Nicotinamide adenine dinucleotide | cytosol | 1.3.1.9 | 0000000.0.peg.2965 | -
8-methyl-decanoyl-ACPmalonyl-[acyl-carrier-protein] C-acyltransferase (decarboxylating) | 8-methyl-decanoyl-ACP + proton + Malonyl-[acyl-carrier protein] => 10-methyl-3-oxo-dodecanoyl-ACP + acyl carrier protein + carbon dioxide | cytosol | 2.3.1.41 | 0000000.0.peg.1787 and 0000000.0.peg.2339 and 0000000.0.peg.2340 | -
10-methyl-3-oxo-dodecanoyl-ACPNADP+ oxidoreductase | 10-methyl-3-oxo-dodecanoyl-ACP + proton + Nicotinamide adenine dinucleotide phosphate - reduced <=> 10-methyl-3-hydroxy-dodecanoyl-ACP + Nicotinamide adenine dinucleotide phosphate | cytosol | 1.1.1.100 | 0000000.0.peg.2312 | -
10-methyl-3-hydroxy-dodecanoyl-ACP hydro-lyase | 10-methyl-3-hydroxy-dodecanoyl-ACP => 10-methyl-trans-dodec-2-enoyl-ACP + Water | cytosol | 4.2.1.59 | 0000000.0.peg.2692 | -
10-methyl-trans-dodec-2-enoyl-ACPNAD+ oxidoreductase (A-specific) | 10-methyl-trans-dodec-2-enoyl-ACP + proton + Nicotinamide adenine dinucleotide - reduced => 10-methyl-dodecanoyl-ACP + Nicotinamide adenine dinucleotide | cytosol | 1.3.1.9 | 0000000.0.peg.2965 | -
10-methyl-dodecanoyl-ACPmalonyl-[acyl-carrier-protein] C-acyltransferase (decarboxylating) | 10-methyl-dodecanoyl-ACP + proton + Malonyl-[acyl-carrier protein] => 12-methyl-3-oxo-tetra-decanoyl-ACP + acyl carrier protein + carbon dioxide | cytosol | 2.3.1.41 | 0000000.0.peg.1787 and 0000000.0.peg.2339 and 0000000.0.peg.2340 | -
12-methyl-3-oxo-tetra-decanoyl-ACPNADP+ oxidoreductase | 12-methyl-3-oxo-tetra-decanoyl-ACP + proton + Nicotinamide adenine dinucleotide phosphate - reduced <=> 12-methyl-3-hydroxy-tetra-decanoyl-ACP + Nicotinamide adenine dinucleotide phosphate | cytosol | 1.1.1.100 | 0000000.0.peg.2312 | -
12-methyl-3-hydroxy-tetra-decanoyl-ACP hydro-lyase | 12-methyl-3-hydroxy-tetra-decanoyl-ACP => 12-methyl-trans-tetra-dec-2-enoyl-ACP + Water | cytosol | 4.2.1.59 | 0000000.0.peg.2692 | -
12-methyl-trans-tetra-dec-2-enoyl-ACPNAD+ oxidoreductase (A-specific) | 12-methyl-trans-tetra-dec-2-enoyl-ACP + proton + Nicotinamide adenine dinucleotide - reduced => 12-methyl-tetra-decanoyl-ACP + Nicotinamide adenine dinucleotide | cytosol | 1.3.1.9 | 0000000.0.peg.2965 | -
12-methyl-tetra-decanoyl-ACPmalonyl-[acyl-carrier-protein] C-acyltransferase (decarboxylating) | 12-methyl-tetra-decanoyl-ACP + proton + Malonyl-[acyl-carrier protein] => 14-methyl-3-oxo-hexa-decanoyl-ACP + acyl carrier protein + carbon dioxide | cytosol | 2.3.1.41 | 0000000.0.peg.1787 and 0000000.0.peg.2339 and 0000000.0.peg.2340 | -
14-methyl-3-oxo-hexa-decanoyl-ACPNADP+ oxidoreductase | 14-methyl-3-oxo-hexa-decanoyl-ACP + proton + Nicotinamide adenine dinucleotide phosphate - reduced <=> 14-methyl-3-hydroxy-hexa-decanoyl-ACP + Nicotinamide adenine dinucleotide phosphate | cytosol | 1.1.1.100 | 0000000.0.peg.2312 | -
14-methyl-3-hydroxy-hexa-decanoyl-ACP hydro-lyase | 14-methyl-3-hydroxy-hexa-decanoyl-ACP => 14-methyl-trans-hexa-dec-2-enoyl-ACP + Water | cytosol | 4.2.1.59 | 0000000.0.peg.2692 | -
14-methyl-trans-hexa-dec-2-enoyl-ACPNAD+ oxidoreductase (A-specific) | 14-methyl-trans-hexa-dec-2-enoyl-ACP + proton + Nicotinamide adenine dinucleotide - reduced => 14-methyl-hexa-decanoyl-ACP + Nicotinamide adenine dinucleotide | cytosol | 1.3.1.9 | 0000000.0.peg.2965 | -
fatty-acid--CoA ligase (ANTEISO15) | ATP + Coenzyme A + Fatty acid (Anteiso-C15:0) <=> fa4coa,Anteiso-C15:0 CoA Anteisopentadecanoyl-CoA + AMP + Diphosphate | cytosol | 6.2.1.3 | 0000000.0.peg.1008 or 0000000.0.peg.2092 or 0000000.0.peg.721 or 0000000.0.peg.754 | -
fatty-acid--CoA ligase (ANTEISO17) | ATP + Coenzyme A + Fatty acid (Anteiso-C17:0) <=> fa12coa,Anteiso-C17:0 CoA Anteisoheptadecanoyl-CoA + AMP + Diphosphate | cytosol | 6.2.1.3 | 0000000.0.peg.1008 or 0000000.0.peg.2092 or 0000000.0.peg.721 or 0000000.0.peg.754 | -
fatty-acid--CoA ligase (ISO14) | ATP + Coenzyme A + Fatty acid (Iso-C14:0) <=> AMP + fa1coa,Iso-C14:0 CoA Isotetradecanoyl-CoA + Diphosphate | cytosol | 6.2.1.3 | 0000000.0.peg.1008 or 0000000.0.peg.2092 or 0000000.0.peg.721 or 0000000.0.peg.754 | -
fatty-acid--CoA ligase (ISO15) | ATP + Coenzyme A + Fatty acid (Iso-C15:0) <=> AMP + fa3coa,Iso-C15:0 CoA Isopentadecanoyl-CoA + Diphosphate | cytosol | 6.2.1.3 | 0000000.0.peg.1008 or 0000000.0.peg.2092 or 0000000.0.peg.721 or 0000000.0.peg.754 | -
fatty-acid--CoA ligase (ISO16) | ATP + Coenzyme A + Fatty acid (iso-C16:0) <=> AMP + fa6coa,Iso-C16:0 CoA Isohexadecanoyl-CoA + Diphosphate | cytosol | 6.2.1.3 | 0000000.0.peg.1008 or 0000000.0.peg.2092 or 0000000.0.peg.721 or 0000000.0.peg.754 | -
fatty-acid--CoA ligase (ISO17) | ATP + Coenzyme A + Fatty acid (Iso-C17:0) <=> AMP + fa11coa, Iso-C17:0 CoA Isoheptadecanoyl-CoA + Diphosphate | cytosol | 6.2.1.3 | 0000000.0.peg.1008 or 0000000.0.peg.2092 or 0000000.0.peg.721 or 0000000.0.peg.754 | -
3-hydroxy-palmetoyl-ACP synthesis | 2 proton + Malonyl-[acyl-carrier protein] + Myristoyl-ACP (n-C14:0ACP) + Nicotinamide adenine dinucleotide phosphate - reduced => R-3-hydroxypalmitoyl-[acyl-carrier protein] + acyl carrier protein + carbon dioxide + Nicotinamide adenine dinucleotide phosphate | cytosol | 2.3.1.41 | - | -

Genes: 0000000.0.peg.2692, 0000000.0.peg.2312, 0000000.0.peg.1787, 0000000.0.peg.2339, 0000000.0.peg.2340, 0000000.0.peg.2965, 0000000.0.peg.1008, 0000000.0.peg.2092, 0000000.0.peg.721, 0000000.0.peg.754

Subsystem: Fatty acid synthesis